One subsystem of S1SBMLmodel (stellaprins/Human1_RPE-PR), a genome-scale metabolic model of Homo sapiens: 3 reactions and 2 genes.

1. APAT2rm beta-Alanine + 2-Oxoglutarate --> 3-Oxopropanoate + L-Glutamate, EC 2.6.1.19
   2-Oxoglutarate + beta-Alanine <-> L-Glutamate + 3-Oxopropanoate  (mitochondrion)
   Genes: ABAT
   Note: Model Reaction Number: 293
Description: beta-Alanine + 2-Oxoglutarate --> 3-Oxopropanoate + L-Glutamate
Recon2 id: APAT2rm
Recon2 formula: akg[m] + ala_B[m] --> glu_L[m] + msa[m]
KEGG id: R00908
GENE_LIST: ABAT
HGNC:23
Gene name: 4-aminobutyrate aminotransferase
MitoCarta: TRUE
MitoCarta score: 10.6859
HPA mRNA level in heart tissue: Low
HPA protein level in heart tissue: Not detected

2. MMSAD3m 3-Oxopropanoate + CoA + NAD+ --> Acetyl-CoA + CO2 + NADH + H+, EC 1.2.1.18
   CoA + 3-Oxopropanoate + NAD -> Acetyl-CoA + CO2 + NADH  (mitochondrion)
   Genes: ALDH6A1
   Note: Model Reaction Number: 294
Description: 3-Oxopropanoate + CoA + NAD+ --> Acetyl-CoA + CO2 + NADH + H+
Recon2 id: MMSAD3m
Recon2 formula: nad[m] + coa[m] + msa[m] -> nadh[m] + co2[m] + accoa[m]
KEGG id: R00705
GENE_LIST: ALDH6A1
HGNC:7179
Gene name: aldehyde dehydrogenase 6 family, member A1
MitoCarta: TRUE
MitoCarta score: 23.2735
Directionality rationale: CO2 production, Delta G 9kJ/mol, KEGG, HumanCyc
HPA mRNA level in heart tissue: Medium
HPA protein level in heart tissue: Not detected

3. MMSAD3m2 MitoCore 3-Oxopropanoate + CoA + NADP+ --> Acetyl-CoA + CO2 + NADPH + H+, EC 1.2.1.18
   CoA + 3-Oxopropanoate + NADP -> Acetyl-CoA + CO2 + NADPH  (mitochondrion)
   Genes: ALDH6A1
   Note: Model Reaction Number: 295
Description: 3-Oxopropanoate + CoA + NADP+ --> Acetyl-CoA + CO2 + NADPH + H+
Recon2 id: N/A
Recon2 formula: N/A
KEGG id: R00706
GENE_LIST: ALDH6A1
HGNC:7179
Gene name: aldehyde dehydrogenase 6 family, member A1
MitoCarta: TRUE
MitoCarta score: 23.2735
Directionality rationale: CO2 production, Delta G 9kJ/mol, KEGG, HumanCyc
HPA mRNA level in heart tissue: Medium
HPA protein level in heart tissue: Not detected

Subsystem: Beta-alanine degradation